Pathway: Glycerolipid metabolism - Helicobacter pylori P12
KEGG pathway hpp00561
Organism: Helicobacter pylori P12 (Prokaryotes > Bacteria > Campylobacterota > Helicobacter)
Genes are placed on KEGG's reference pathway by orthology. The organism may not use every step.
Class: Metabolism > Lipid metabolism

Reactions
1-Acyl-sn-glycerol 3-phosphate => Phosphatidate. Phosphatidate + CoA <=> 1-Acyl-sn-glycerol 3-phosphate + Acyl-CoA (R02241, EC 2.3.1.51). Catalysed by 1-acyl-sn-glycerol-3-phosphate acyltransferase: plsC (HPP12_1311).
Acyl phosphate + sn-Glycerol 3-phosphate => 1-Acyl-sn-glycerol 3-phosphate. Acyl phosphate + sn-Glycerol 3-phosphate <=> 1-Acyl-sn-glycerol 3-phosphate + Orthophosphate (R12241, EC 2.3.1.275). Catalysed by acyl phosphate:glycerol-3-phosphate acyltransferase: HPP12_1487.
1,2-Diacyl-sn-glycerol => Phosphatidate. ATP + 1,2-Diacyl-sn-glycerol <=> ADP + Phosphatidate (R02240, EC 2.7.1.107). Catalysed by diacylglycerol kinase (ATP): dgkA (HPP12_0710).
Glycerol <=> D-Glyceraldehyde. Glycerol + NADP+ <=> D-Glyceraldehyde + NADPH + H+ (R01041, EC 1.1.1.2). Catalysed by alcohol dehydrogenase (NADP+): HPP12_1069.
Acyl-[acyl-carrier protein] => Acyl phosphate. Acyl-[acyl-carrier protein] + Orthophosphate <=> Acyl phosphate + Acyl-carrier protein (R12240, EC 2.3.1.274). Catalysed by phosphate acyltransferase: plsX (HPP12_0202).
